One subsystem of SRR9274739.asm1 (Gibbons-Lab/2021_microbiome_course_data), a genome-scale metabolic model of an organism or community that the file does not name: 3 reactions and 4 genes.
The model file names no subsystems; reactions are grouped by the subsystem or pathway that their identifiers have in BiGG, VMH, KEGG or MetaCyc, so a group may be only a fragment of its pathway.

reaction | equation | compartment | EC | gene rule | PMID
Menaquinol oxidase  71 protons | 2 H+ [cytosol] + Menaquinol 7 [cytosol] + 0.5 O2 [cytosol] -> H2O [cytosol] + 2 H+ [extracellular space] + Menaquinone 7 [cytosol] | several | - | k141_16_20 or (k141_16_20 and k141_33_24) | -
FMN reductase  NADPH dependent | FMN C17H19N4O9P + H+ + NADPH -> Flavin mononucleotide reduced C17H21N4O9P + NADP+ | cytosol | - | k141_23_15 | -
Nitrate reductase | 2 H+ [cytosol] + Menaquinol 7 [cytosol] + Nitrate [cytosol] -> H2O [cytosol] + 2 H+ [extracellular space] + Menaquinone 7 [cytosol] + Nitrite [cytosol] | several | - | k141_27_30 | -

Genes: k141_16_20, k141_33_24, k141_23_15, k141_27_30

Subsystem: Membrane bioenergetics